Vitamin B6 metabolism in Treponema primitia (strain ATCC BAA-887 / DSM 12427 / ZAS-2)
Subsystem of Path2Models BMID000000140242, a genome-scale metabolic model of Treponema primitia (strain ATCC BAA-887 / DSM 12427 / ZAS-2). It holds 15 reactions and 10 genes.
The model assigns no subsystems; reactions are grouped by the KEGG pathway of their KEGG reaction, so a group may be only a fragment of its pathway. Arrows are two-way because the pipeline did not curate directions.

- H(+) + pyridoxamine 5'-phosphate(1-) + ADP ⇌ ATP + pyridoxaminium(1+) in the intracellular. ATP:pyridoxal 5'-phosphotransferase (EC 2.7.1.35), encoded by TREPR_2627 or MetaCyc_GH5L_1460_MONOMER. KEGG R02493.
- H2O + pyridoxamine 5'-phosphate(1-) ⇌ pyridoxaminium(1+) + phosphate in the intracellular. pyridoxamine-5'-phosphate phosphohydrolase (EC 3.1.3.74), encoded by TREPR_2627. KEGG R02494.
- H(+) + pyridoxine 5'-phosphate(2-) + ADP ⇌ ATP + pyridoxine in the intracellular. ATP:pyridoxine 5'-phosphotransferase (EC 2.7.1.-, 2.7.1.35), encoded by TREPR_2627. KEGG R01909.
- H2O + pyridoxine 5'-phosphate(2-) ⇌ pyridoxine + phosphate in the intracellular. pyridoxine-5'-phosphate phosphohydrolase (EC 3.1.3.74), encoded by TREPR_2627. KEGG R01911.
- dioxygen + pyridoxine 5'-phosphate(2-) ⇌ pyridoxal 5'-phosphate + hydrogen peroxide in the intracellular. Pyridoxine 5-phosphate:oxygen oxidoreductase (EC 1.4.3.5), encoded by MetaCyc_GH5L_1380_MONOMER or MetaCyc_GH5L_3142_MONOMER. KEGG R00278.
- H(+) + pyridoxal 5'-phosphate + ADP ⇌ ATP + pyridoxal in the intracellular. ATP:pyridoxal 5'-phosphotransferase (EC 2.7.1.35), encoded by TREPR_2627 or MetaCyc_GH5L_1460_MONOMER. KEGG R00174.
- pyridoxal + phosphate ⇌ pyridoxal 5'-phosphate + H2O in the intracellular. pyridoxal-5'-phosphate phosphohydrolase (EC 3.1.3.74), encoded by TREPR_2627. KEGG R00173.
- H2O + pyridoxamine 5'-phosphate(1-) + dioxygen ⇌ NH4(+) + pyridoxal 5'-phosphate + hydrogen peroxide in the intracellular. Pyridoxamine-5'-phosphate:oxygen oxidoreductase (deaminating) (EC 1.4.3.5), encoded by MetaCyc_GH5L_1380_MONOMER or MetaCyc_GH5L_3142_MONOMER. KEGG R00277.
- 2 H(+) + (2S)-2-amino-3-oxo-4-(phosphonatooxy)butanoate ⇌ 3-ammonio-2-oxopropyl phosphate(1-) + CO(2) in the intracellular. R07406 (EC 1.1.1.262), no gene assigned. KEGG R07406.
- H(+) + 2 H2O + pyridoxine 5'-phosphate(2-) + phosphate ⇌ 3-ammonio-2-oxopropyl phosphate(1-) + 1-deoxy-D-xylulose 5-phosphate(2-) in the intracellular. pyridoxine 5'-phosphate synthase (EC 2.6.99.2), no gene assigned. KEGG R05838.
- H2O + 4-(phosphonooxy)-L-threonine ⇌ 4-hydroxy-L-threonine + phosphate in the intracellular. O-Phospho-4-hydroxy-L-threonine phospho-lyase (adding water) (EC 4.2.3.1), encoded by TREPR_0256 or TREPR_0421. KEGG R05086.
- 2-oxoglutarate + 4-(phosphonooxy)-L-threonine ⇌ (R)-3-hydroxy-2-oxo-4-(phosphonatoooxy)butanoate + L-glutamate in the intracellular. O-Phospho-4-hydroxy-L-threonine:2-oxoglutarate aminotransferase (EC 2.6.1.52), encoded by TREPR_3803 or MetaCyc_GH5L_345_MONOMER. KEGG R05085.
- H(+) + NADH(2-) + (R)-3-hydroxy-2-oxo-4-(phosphonatoooxy)butanoate ⇌ 4-O-phosphonato-D-erythronate(3-) + NAD(+) in the intracellular. 4-phospho-D-erythronate:NAD+ 2-oxidoreductase (EC 1.1.1.290), encoded by MetaCyc_GH5L_2084_MONOMER. KEGG R04210.
- H2O + D-erythrose 4-phosphate(2-) + NAD(+) ⇌ 2 H(+) + NADH(2-) + 4-O-phosphonato-D-erythronate(3-) in the intracellular. D-erythrose 4-phosphate:NAD+ oxidoreductase (EC 1.2.1.72), encoded by MetaCyc_GH5L_1628_MONOMER. KEGG R01825.
- 2 H(+) + NADH(2-) + (2S)-2-amino-3-oxo-4-(phosphonatooxy)butanoate ⇌ 4-(phosphonooxy)-L-threonine + NAD(+) in the intracellular. NAD-dependent threonine 4-phosphate dehydrogenase (EC 1.1.1.262), no gene assigned. KEGG R05681.

Genes: TREPR_2627, MetaCyc_GH5L_1460_MONOMER, TREPR_0256, TREPR_0421, TREPR_3803, MetaCyc_GH5L_345_MONOMER, MetaCyc_GH5L_1380_MONOMER, MetaCyc_GH5L_3142_MONOMER, MetaCyc_GH5L_2084_MONOMER, MetaCyc_GH5L_1628_MONOMER